Pathway: Ubiquinone and other terpenoid-quinone biosynthesis - Sinorhizobium fredii USDA 257
KEGG pathway sfd00130
Organism: Sinorhizobium fredii USDA 257 (Prokaryotes > Bacteria > Alphaproteobacteria > Sinorhizobium)
Derived from the reference map by orthology, which does not show that the pathway is active here.
Class: Metabolism > Metabolism of cofactors and vitamins

[Ubiquinone biosynthesis, O2-independent, prokaryotes, chorismate (+ polyprenyl-PP) => ubiquinol (module M00989, partly present)]
1) Chorismate <=> 4-Hydroxybenzoate. Reaction R01302. No gene is listed for this step.
2) 4-Hydroxybenzoate + all-trans-Polyprenyl diphosphate => 4-Hydroxy-3-polyprenylbenzoate. all-trans-Polyprenyl diphosphate + 4-Hydroxybenzoate <=> 4-Hydroxy-3-polyprenylbenzoate + Diphosphate (R05000, EC 2.5.1.39). Catalysed by 4-hydroxybenzoate polyprenyltransferase: ubiA (USDA257_c05760).
3) 4-Hydroxy-3-polyprenylbenzoate => 2-Polyprenylphenol. 2-Polyprenylphenol + CO2 <=> 4-Hydroxy-3-polyprenylbenzoate (R04985, EC 4.1.1.98). Catalysed by 4-hydroxy-3-polyprenylbenzoate decarboxylase: ubiD (USDA257_c38370); flavin prenyltransferase: bsdB (USDA257_c38380).
4) 2-Polyprenylphenol => 2-Polyprenyl-6-hydroxyphenol. 2-Polyprenylphenol + Prephenate + Acceptor <=> 2-Polyprenyl-6-hydroxyphenol + Phenylpyruvate + CO2 + Reduced acceptor (R13439, EC 1.97.1.15). Catalysed by 2-(all-trans-polyprenyl)phenol 6-hydroxylase (prephenate) UbiU: yhbU (USDA257_c38350); 2-(all-trans-polyprenyl)phenol 6-hydroxylase (prephenate) UbiV: yhbV (USDA257_c38340).
5) 2-Polyprenyl-6-hydroxyphenol => 2-Polyprenyl-6-methoxyphenol. 2-Polyprenyl-6-hydroxyphenol + S-Adenosyl-L-methionine <=> 2-Polyprenyl-6-methoxyphenol + S-Adenosyl-L-homocysteine (R08769, EC 2.1.1.222). Catalysed by 2-polyprenyl-6-hydroxyphenyl methylase / 3-demethylubiquinone-9 3-methyltransferase: ubiG (USDA257_c50230).
6) 2-Polyprenyl-6-methoxyphenol => 2-Methoxy-6-all-trans-polyprenyl-1,4-benzoquinol. 2-Polyprenyl-6-methoxyphenol + Prephenate + Acceptor <=> 2-Methoxy-6-all-trans-polyprenyl-1,4-benzoquinol + Phenylpyruvate + CO2 + Reduced acceptor (R13440, EC 1.97.1.15). Catalysed by 2-(all-trans-polyprenyl)phenol 6-hydroxylase (prephenate) UbiU: yhbU; 2-(all-trans-polyprenyl)phenol 6-hydroxylase (prephenate) UbiV: yhbV.
7) 2-Methoxy-6-all-trans-polyprenyl-1,4-benzoquinol => 5-Methoxy-2-methyl-3-(all-trans-polyprenyl)benzene-1,4-diol. S-Adenosyl-L-methionine + 2-Methoxy-6-all-trans-polyprenyl-1,4-benzoquinol <=> S-Adenosyl-L-homocysteine + 5-Methoxy-2-methyl-3-(all-trans-polyprenyl)benzene-1,4-diol (R09737, EC 2.1.1.201). Catalysed by demethylmenaquinone methyltransferase / 2-methoxy-6-polyprenyl-1,4-benzoquinol methylase: ubiE4 (USDA257_c62190).
8) 5-Methoxy-2-methyl-3-(all-trans-polyprenyl)benzene-1,4-diol => 3-Demethylubiquinol. 5-Methoxy-2-methyl-3-(all-trans-polyprenyl)benzene-1,4-diol + Prephenate + Acceptor <=> 3-Demethylubiquinol + Phenylpyruvate + CO2 + Reduced acceptor (R13441, EC 1.97.1.15). Catalysed by 2-(all-trans-polyprenyl)phenol 6-hydroxylase (prephenate) UbiU: yhbU; 2-(all-trans-polyprenyl)phenol 6-hydroxylase (prephenate) UbiV: yhbV.
9) 3-Demethylubiquinol => Ubiquinol. S-Adenosyl-L-methionine + 3-Demethylubiquinol <=> S-Adenosyl-L-homocysteine + Ubiquinol (R12657, EC 2.1.1.64). Catalysed by 2-polyprenyl-6-hydroxyphenyl methylase / 3-demethylubiquinone-9 3-methyltransferase: ubiG.

[Further reactions]
- Demethylmenaquinol => Menaquinol. Demethylmenaquinol + S-Adenosyl-L-methionine <=> Menaquinol + S-Adenosyl-L-homocysteine (R09736, EC 2.1.1.163). Catalysed by demethylmenaquinone methyltransferase / 2-methoxy-6-polyprenyl-1,4-benzoquinol methylase: ubiE4.
- 2-Polyprenyl-6-methoxyphenol => 2-Methoxy-6-all-trans-polyprenyl-1,4-benzoquinol. 2-Polyprenyl-6-methoxyphenol + Oxygen <=> 2-Methoxy-6-all-trans-polyprenyl-1,4-benzoquinol + H2O (R12658, EC 1.14.13.-). Catalysed by 2-octaprenyl-6-methoxyphenol hydroxylase: USDA257_c36650, USDA257_c57870.
- Phylloquinone => Phylloquinol. Phylloquinone + NADH + H+ <=> Phylloquinol + NAD+ (R03816, EC 1.6.5.2). Catalysed by NAD(P)H dehydrogenase (quinone): qorB (USDA257_c44010).
- Menaquinone => Menaquinol. Menaquinone + H+ + NADH <=> Menaquinol + NAD+ (R02964, EC 1.6.5.2). Catalysed by NAD(P)H dehydrogenase (quinone): qorB.
- 3-(4-Hydroxyphenyl)pyruvate => Homogentisate. 3-(4-Hydroxyphenyl)pyruvate + Oxygen <=> Homogentisate + CO2 (R02521, EC 1.13.11.27). Catalysed by 4-hydroxyphenylpyruvate dioxygenase: hpd (USDA257_c54160).
- 2-Polyprenyl-6-methoxyphenol + Oxygen <=> 2-Polyprenyl-6-methoxy-1,4-benzoquinone + H2O (R08773, EC 1.14.13.-). Catalysed by 2-octaprenyl-6-methoxyphenol hydroxylase: USDA257_c36650, USDA257_c57870.
- 2-Polyprenyl-6-methoxy-1,4-benzoquinone + S-Adenosyl-L-methionine <=> 2-Polyprenyl-3-methyl-6-methoxy-1,4-benzoquinone + S-Adenosyl-L-homocysteine (R08774). Catalysed by demethylmenaquinone methyltransferase / 2-methoxy-6-polyprenyl-1,4-benzoquinol methylase: ubiE4.

[Other genes on the map]
- USDA257_c38360: hypothetical protein [K24843]
